O-glycan degradation in Salmonella enterica subsp enterica serovar Agona str 48 E 08
Subsystem of AGORA2 Salmonella enterica subsp enterica serovar Agona str 48 E 08, a genome-scale metabolic model of Salmonella enterica subsp enterica serovar Agona str 48 E 08, version 2.01. It holds 5 reactions and 4 genes.

- CMP-N-acetyl-beta-neuraminate(2-) + ganglioside GM1 ⇌ CMP + GD1b + H+ in the cytosol. GD1b synthase, encoded by WP_000348074.1 or SA48_RS08720.
- N-Acetyl-D-galactosaminyl-1,4-beta-N-acetylneuraminyl-2,3-alpha-D- galactosyl-1,4-beta-D-glucosylceramide + CMP-N-acetyl-beta-neuraminate(2-) ⇌ CMP + GD2 + H+ in the cytosol. GD2 synthase, encoded by WP_000348074.1 or SA48_RS08720.
- CMP-N-acetyl-beta-neuraminate(2-) + GT1a ⇌ CMP + GQ1 + H+ in the cytosol. GQ1 synthase, encoded by SA48_RS08720 or WP_000348074.1.
- CMP-N-acetyl-beta-neuraminate(2-) + N-acetylneuraminosyl-D-galactosyl-N-acetyl-D-galactosaminyl-(N-acetylneuraminosyl)-D-galactosyl-D-glucosylceramide dianion ⇌ CMP + GT1b + H+ in the cytosol. GT1b synthase, encoded by SA48_RS08720 or WP_000348074.1.
- GT1b + H2O → N-acetylneuraminate + GD1b in the cytosol. Sialidase, Cytosol (Neu2), encoded by SA48_RS13990 or WP_000871527.1. MetaNetX MNXR85310.

Genes: WP_000348074.1, SA48_RS08720, SA48_RS13990, WP_000871527.1